One subsystem of AGORA2 Staphylococcus aureus subsp aureus N315, a genome-scale metabolic model of Staphylococcus aureus subsp aureus N315, version 2.01: 10 reactions and 4 genes.

reaction | equation | compartment | EC | gene rule | PMID
DCMP Deaminase | dCMP + H2O + H+ <-> dUMP + Ammonium | cytosol | 3.5.4.12 | SA_RS08000 | -
5-Nucleotidase (dUMP) | dUMP + H2O -> Deoxyuridine + phosphate | cytosol | 3.1.3.5, 3.1.3.89 | SA_RS00265 | -
5-Nucleotidase (UMP) | H2O + UMP -> phosphate + Uridine | cytosol | 3.1.3.5 | SA_RS00265 | -
Pyrimidine-Nucleoside Phosphorylase (Uracil) | phosphate + Uridine <-> alpha-D-Ribose 1-phosphate + uracil | cytosol | 2.4.2.2, 2.4.2.3 | SA_RS11130 | -
pyrimidine nucleoside phosphorylase cytosine | cytosine + alpha-D-Ribose 1-phosphate <-> Cytidine + phosphate | cytosol | 2.4.2.2 | SA_RS11130 | -
Cytidine Deaminase | Cytidine + H2O + H+ -> Ammonium + Uridine | cytosol | 3.5.4.5 | SA_RS07895 | -
5-Nucleotidase (dCMP) | dCMP + H2O -> Deoxycytidine + phosphate | cytosol | 3.1.3.5, 3.1.3.89 | SA_RS00265 | -
Deoxycytidine Deaminase | Deoxycytidine + H2O + H+ -> Deoxyuridine + Ammonium | cytosol | 3.5.4.5 | SA_RS07895 | -
5-Nucleotidase (CMP) | CMP + H2O -> Cytidine + phosphate | cytosol | 3.1.3.5, 3.1.3.91 | SA_RS00265 | -
5-Nucleotidase (dTMP) | dTMP + H2O -> phosphate + Thymidine | cytosol | 3.1.3.35, 3.1.3.5, 3.1.3.89 | SA_RS00265 | -

Genes: SA_RS07895, SA_RS08000, SA_RS00265, SA_RS11130

Subsystem: Pyrimidine catabolism